Starch and sucrose metabolism in Abiotrophia defectiva ATCC 49176
Subsystem of panAbiotrophia (opencobra/cobratoolbox), a genome-scale metabolic model of Abiotrophia defectiva ATCC 49176. It holds 23 reactions and 13 genes.

1. 1,4-beta-D-Glucan glucohydrolase (BGLA), EC 3.2.1.21, 3.2.1.74
   cellobiose + H2O → 2 D-glucose  (cytosol)
   Genes: 592010.4.peg.2191 or 592010.4.peg.2893 or 592010.4.peg.2051

2. beta-glucosidase (methyl-alpha-D-glucoside) (MADGBG)
   H2O + alpha-Methyl-D-glucoside ⇌ D-glucose + methanol  (cytosol)
   Genes: 592010.4.peg.2191 or 592010.4.peg.2893 or 592010.4.peg.2051

3. beta-glucosidase (MBDGBG)
   H2O + beta-Methylglucoside ⇌ D-glucose + methanol  (cytosol)
   Genes: 592010.4.peg.2191 or 592010.4.peg.2893 or 592010.4.peg.2051

4. Maltose phosphorylase (MLTP4)
   Maltose + phosphate ⇌ beta D-Glucose 1-phosphate + D-glucose  (cytosol)
   Genes: 592010.4.peg.701 and 592010.4.peg.701

5. alpha,alpha-Trehalose:orthophosphate beta-D-glucosyltransferase (TREGLUDR2)
   phosphate + Trehalose ⇌ beta D-Glucose 1-phosphate + D-glucose  (cytosol)
   Genes: 592010.4.peg.701 and 592010.4.peg.701

6. 1,4-beta-D-Glucan glucohydrolase, reversible (BGLAr)
   cellobiose + H2O ⇌ 2 beta D-glucose  (cytosol)
   Genes: 592010.4.peg.2191 or 592010.4.peg.2893 or 592010.4.peg.2051

7. Maltodextrin glucosidase (dextrin) (DEXTRINASE)
   Dextrin + 5 H2O → 6 D-glucose  (cytosol)
   Genes: 592010.4.peg.153

8. beta-fructofuranosidase (FFSD), EC 3.2.1.26
   H2O + Sucrose 6-phosphate → D-Fructose + D-Glucose 6-phosphate  (cytosol)
   Genes: 592010.4.peg.2771 or 592010.4.peg.1376 or 592010.4.peg.1375

9. Isomaltose 6-alpha-D-glucanohydrolase (ISOMALT)
   H2O + Isomaltose, Brachiose → 2 D-glucose  (cytosol)
   Genes: 592010.4.peg.153

10. pullulane hydrolysis by alpha-1,6 pullulanase and alpha-amylase (PULLe)
   399 H2O + pullulan (n=1200 repeat units, alpha-1,4 and alph-1,6 bounds) → 400 maltotriose  (extracellular space)

11. Alpha, Alpha-Trehalase (TREH), EC 3.2.1.28
   H2O + Trehalose → 2 D-glucose  (cytosol)

12. Amylomaltase (maltotriose) (AMALT1), EC 2.4.1.25
   Maltose + maltotriose → D-glucose + Maltotetraose  (cytosol)
   Genes: 592010.4.peg.1322

13. Amylomaltase (maltotetraose) (AMALT2), EC 2.4.1.25
   Maltose + Maltotetraose → D-glucose + maltopentaose  (cytosol)
   Genes: 592010.4.peg.1322

14. Amylomaltase (maltopentaose) (AMALT3), EC 2.4.1.25
   Maltose + maltopentaose → D-glucose + Maltohexaose  (cytosol)
   Genes: 592010.4.peg.1322

15. Amylomaltase (maltohexaose) (AMALT4), EC 2.4.1.25
   Maltose + Maltohexaose → D-glucose + maltoheptaose  (cytosol)
   Genes: 592010.4.peg.1322

16. Maltodextrin glucosidase (maltoheptaose) (MLTG5), EC 3.2.1.20
   H2O + maltoheptaose → D-glucose + Maltohexaose  (cytosol)
   Genes: 592010.4.peg.153

17. Maltodextrin glucosidase (maltohexaose) (MLTG4), EC 3.2.1.20
   H2O + Maltohexaose → D-glucose + maltopentaose  (cytosol)
   Genes: 592010.4.peg.153

18. Maltodextrin glucosidase (maltopentaose) (MLTG3), EC 3.2.1.20, 3.2.1.74
   H2O + maltopentaose → D-glucose + Maltotetraose  (cytosol)
   Genes: 592010.4.peg.153

19. Maltodextrin glucosidase (maltotetraose) (MLTG2)
   H2O + Maltotetraose → D-glucose + maltotriose  (cytosol)
   Genes: 592010.4.peg.153

20. Maltodextrin Glucosidase (Maltotriose) (MLTG1), EC 3.2.1.20
   H2O + maltotriose → D-glucose + Maltose  (cytosol)
   Genes: 592010.4.peg.153

21. Alpha-Glucosidase (MALT), EC 3.2.1.20
   H2O + Maltose → 2 D-glucose  (cytosol)
   Genes: 592010.4.peg.153 or 592010.4.peg.2843

22. Glycogen phosphorylase (GLCP3)
   Glycogen + H+ + phosphate ⇌ D-Glucose 1-phosphate + glycogen(n-1)  (cytosol)
   Genes: 592010.4.peg.1321 or 592010.4.peg.1163

23. Glycogen synthase ADPGlc (GLCS3)
   ADP alpha-D-glucoside(2-) + glycogen(n-1) ⇌ ADP + Glycogen  (cytosol)
   Genes: 592010.4.peg.1162

Genes: 592010.4.peg.1322, 592010.4.peg.2191, 592010.4.peg.2893, 592010.4.peg.2051, 592010.4.peg.153, 592010.4.peg.2771, 592010.4.peg.1376, 592010.4.peg.1375, 592010.4.peg.1321, 592010.4.peg.1163, 592010.4.peg.1162, 592010.4.peg.2843, 592010.4.peg.701